KBase model GCF_000023705.1: Pyruvate metabolism
Organism: Methylotenera mobilis JLW8
7 reactions and 7 genes.
The model file names no subsystems; reactions are grouped by the subsystem or pathway that their identifiers have in BiGG, VMH, KEGG or MetaCyc, so a group may be only a fragment of its pathway.

- 2 Cytochrome c3+ + L-Lactate <-> Pyruvate + 2 H+ + 2 Cytochrome c2+ in the cytosol. (S)-Lactate:ferricytochrome-c 2-oxidoreductase (EC 1.1.2.3), encoded by MMOL_RS10610.
- H2O + ATP + Pyruvate -> Phosphate + AMP + Phosphoenolpyruvate + 3 H+ in the cytosol. ATP:pyruvate,water phosphotransferase (EC 2.7.9.2), encoded by MMOL_RS06855.
- H2O + (R)-S-Lactoylglutathione -> GSH + H+ + D-Lactate in the cytosol. (R)-S-Lactoylglutathione hydrolase (EC 3.1.2.6), encoded by MMOL_RS04120 and MMOL_RS06630.
- (R)-S-Lactoylglutathione <-> GSH + 2-Oxopropanal in the cytosol. (R)-S-Lactoylglutathione methylglyoxal-lyase (isomerizing) (EC 4.4.1.5), encoded by MMOL_RS08845.
- H2O + Acetyl-CoA + Glyoxalate -> CoA + H+ + L-Malate in the cytosol. acetyl-CoA:glyoxylate C-acetyltransferase (thioester-hydrolysing, carboxymethyl-forming) (EC 2.3.3.9, 4.1.3.2), no gene assigned.
- FAD + H+ + L-Malate <-> Oxaloacetate + FADH2 in the cytosol. (S)-Malate:(acceptor) oxidoreductase (EC 1.1.5.4), encoded by MMOL_RS05300.
- NADP + L-Malate -> NADPH + CO2 + Pyruvate in the cytosol. (S)-Malate:NADP+ oxidoreductase(oxaloacetate-decarboxylating) (EC 1.1.1.40), encoded by MMOL_RS03840.